# Homologous recombination - Dolichospermum sp. DET69
KEGG pathway dot03440
Organism: Dolichospermum sp. DET69 (Prokaryotes > Bacteria > Cyanobacteriota > Dolichospermum)
Derived from the reference map by orthology, which does not show that the pathway is active here.
Only part of this genome's gene assignments is listed here.
Class: Genetic Information Processing > Replication and repair

Homologous recombination (HR) is essential for the accurate repair of DNA double-strand breaks (DSBs), potentially lethal lesions. HR takes place in the late S-G2 phase of the cell cycle and involves the generation of a single-stranded region of DNA, followed by strand invasion, formation of a Holliday junction, DNA synthesis using the intact strand as a template, branch migration and resolution. It is investigated that RecA/Rad51 family proteins play a central role. The breast cancer susceptibility protein Brca2 and the RecQ helicase BLM (Bloom syndrome mutated) are tumor suppressors that maintain genome integrity, at least in part, through HR.

Genes
* ruvC (EZY12_10020): crossover junction endodeoxyribonuclease RuvC [K01159; EC 3.1.21.10]
* polA (EZY12_03895): DNA polymerase I [K02335; EC 2.7.7.7]
* holA (EZY12_07025): DNA polymerase III subunit delta [K02340; EC 2.7.7.7]
* holA (EZY12_27005): DNA polymerase III subunit delta [K02340; EC 2.7.7.7]
* dnaX (EZY12_04290): DNA polymerase III subunit gamma/tau [K02343; EC 2.7.7.7]
* dnaX (EZY12_27010): DNA polymerase III subunit gamma/tau [K02343; EC 2.7.7.7]
* ruvB (EZY12_15405): holliday junction DNA helicase RuvB [K03551; EC 5.6.2.4]
* recA (EZY12_17770): recombination protein RecA [K03553]
* recO (EZY12_13730): DNA repair protein RecO (recombination protein O) [K03584]
* recF (EZY12_18215): DNA replication and repair protein RecF [K03629]
* recN (EZY12_23985): DNA repair protein RecN (Recombination protein N) [K03631]
* EZY12_16550: ATP-dependent DNA helicase RecQ [K03654; EC 5.6.2.4]
* recG (EZY12_16005): ATP-dependent DNA helicase RecG [K03655; EC 5.6.2.4]
* EZY12_17800: UvrD-helicase domain-containing protein [K03657; EC 5.6.2.4]
* EZY12_25200: ATP-dependent helicase [K03657; EC 5.6.2.4]
* priA (EZY12_12255): primosomal protein N' (replication factor Y) (superfamily II helicase) [K04066; EC 5.6.2.4]
* recJ (EZY12_04670): single-stranded-DNA-specific exonuclease [K07462; EC 3.1.-.-]
* recJ (EZY12_08515): single-stranded-DNA-specific exonuclease [K07462; EC 3.1.-.-]
